AGORA2 Bacillus mycoides VDM022: Glyoxylate and dicarboxylate metabolism
Organism: Bacillus mycoides VDM022
14 reactions and 25 genes.

1. 2-Hydroxy-3-oxoadipate glyoxylate-lyase (carboxylating)
   2-Hydroxy-3-oxoadipate + CO2 <-> 2-Oxoglutarate + glyoxylate + H+  (cytosol)
   Genes: IKM_RS03470 or WP_002164870.1

2. glu-L[c]:ferredoxin oxidoreductase (transaminating), EC 1.4.7.1
   Oxidized ferredoxin + 2 L-glutamate <-> 2-Oxoglutarate + Reduced ferredoxin + L-glutamine  (cytosol)
   Genes: 1053247.3.1954_5.peg

3. Glyoxylate Oxidase
   glyoxylate + H2O + NAD+ -> 2 H+ + NADH + oxalate(2-)  (cytosol)
   Genes: IKM_RS09945 or IKM_RS10335 or IKM_RS20370 or WP_002126112.1 or WP_002085816.1

4. Glyoxylate:NADP+ oxidoreductase (CoA-oxalylating)
   CoA + glyoxylate + NADP+ <-> NADPH + oxalyl-CoA  (cytosol)
   Genes: WP_002010447.1 or WP_002014205.1

5. Glyoxylate synthase, reversible, EC 2.3.3.9
   CoA + H+ + L-malate <-> Acetyl-CoA + glyoxylate + H2O  (cytosol)
   Genes: 1053247.3.4407_44.peg

6. Glycolate dehydrogenase (NAD), EC 1.1.1.26
   glyoxylate + H+ + NADH -> glycolate + NAD+  (cytosol)
   Genes: ((IKM_RS03250 or IKM_RS19700) and (IKM_RS19700 or IKM_RS03250)) or (IKM_RS19700 or IKM_RS03250)

7. Glycolate oxidase, EC 1.1.3.15
   glycolate + O2 -> glyoxylate + Hydrogen peroxide  (cytosol)
   Genes: WP_002186368.1 or (unknown gene and IKM_RS20315)

8. Glycolate Dehydrogenase (NADP), EC 1.1.1.79
   glyoxylate + H+ + NADPH -> glycolate + NADP+  (cytosol)
   Genes: (IKM_RS03250 or IKM_RS19700) and (IKM_RS03250 or IKM_RS19700)

9. (R)-3-Hydroxybutanoyl-CoA:NADP+ oxidoreductase
   (R)-3-hydroxybutanoyl-CoA(4-) + NADP+ <-> Acetoacetyl-CoA + H+ + NADPH  (cytosol)
   Genes: (WP_000250406.1 or IKM_RS20215) or (WP_000250406.1 or IKM_RS20215)

10. Formate Dehydrogenase, EC 1.2.1.2
   Formate + NAD+ -> CO2 + NADH  (cytosol)
   Genes: IKM_RS24605 or IKM_RS24600

11. Glycoaldehyde:CO2 ligase, EC 4.1.1.40
   CO2 + glycolaldehyde -> H+ + 3-hydroxypyruvate  (cytosol)
   Genes: IKM_RS26570

12. Phosphoglycolate Phosphatase, EC 3.1.3.18
   2-phosphonatoglycolate(3-) + H2O -> glycolate + phosphate  (cytosol)
   Genes: WP_002185962.1 or IKM_RS16415 or IKM_RS12510 or WP_002165541.1

13. tartronate semialdehyde reductase irreversible
   2-Hydroxy-3-oxopropanoate + H+ + NADH -> D-glycerate + NAD+  (cytosol)
   Genes: IKM_RS07560 or IKM_RS07560

14. tartronate semialdehyde reductase, NADP, EC 1.1.1.60
   2-Hydroxy-3-oxopropanoate + H+ + NADPH <-> D-glycerate + NADP+  (cytosol)
   Genes: IKM_RS07560 or IKM_RS07560